fructan biosynthesis in an organism or community that the file does not name
Subsystem of GCA_036503815.1 (dienerlab/2026_strain_course), a genome-scale metabolic model of an organism or community that the file does not name. It holds 3 reactions and 1 gene.

1. sucrose:sucrose 1'-beta-D-fructosyltransferase, EC 2.4.1.99
   2 Sucrose <=> D-Glucose + 1F-beta-D-Fructosylsucrose  (cytosol)
   Genes: AP027764_1_3704
   KEGG R00015, R06135; MetaNetX MNXR106339

2. sucrose:sucrose 1'-beta-D-fructosyltransferase, EC 2.4.1.99
   2 Sucrose <=> 1F-beta-D-Fructosylsucrose + beta-D-Glucose  (cytosol)
   Genes: AP027764_1_3704

3. sucrose:sucrose 1'-beta-D-fructosyltransferase, EC 2.4.1.99
   2 Sucrose <=> 1F-beta-D-Fructosylsucrose + ALPHA-D-GLUCOSE  (cytosol)
   Genes: AP027764_1_3704